# DNA replication - Klebsiella pneumoniae PMK1
KEGG pathway kpx03030
Organism: Klebsiella pneumoniae PMK1 (Prokaryotes > Bacteria > Enterobacteria > Klebsiella)
Genes are placed on KEGG's reference pathway by orthology. The organism may not use every step.
Class: Genetic Information Processing > Replication and repair

Genes:
  holE (PMK1_04721): DNA polymerase III subunit theta [K02345; EC 2.7.7.7]
  holE (PMK1_a00149): DNA polymerase III subunit theta [K02345; EC 2.7.7.7]
  holE (PMK1_c00032): DNA polymerase III subunit theta [K02345; EC 2.7.7.7]
  dnaQ (PMK1_02535): DNA polymerase III subunit epsilon [K02342; EC 2.7.7.7]
  dnaQ (PMK1_b00105): DNA polymerase III subunit epsilon [K02342; EC 2.7.7.7]
  dnaE (PMK1_02505): DNA polymerase III subunit alpha [K02337; EC 2.7.7.7]
  dnaE1 (PMK1_b00075): DNA polymerase III subunit alpha [K02337; EC 2.7.7.7]
  dnaE (PMK1_b00077): DNA polymerase III subunit alpha [K02337; EC 2.7.7.7]
  dnaX (PMK1_02782): DNA polymerase III subunit tau [K02343; EC 2.7.7.7]
  holB (PMK1_03436): DNA polymerase III subunit delta' [K02341; EC 2.7.7.7]
  holA (PMK1_03006): DNA polymerase III subunit delta [K02340; EC 2.7.7.7]
  holD (PMK1_02291): DNA polymerase III subunit psi [K02344; EC 2.7.7.7]
  holC (PMK1_02132): DNA polymerase III subunit chi [K02339; EC 2.7.7.7]
  dnaN (PMK1_01611): DNA polymerase III subunit beta [K02338; EC 2.7.7.7]
  dnaB (PMK1_01913): Replicative DNA helicase [K02314; EC 5.6.2.3]
  dnaG (PMK1_00949): DNA primase [K02316; EC 2.7.7.101]
  ssb (PMK1_01920): Helix-destabilizing protein [K03111]
  ssb (PMK1_a00156): Helix-destabilizing protein [K03111]
  rnhA (PMK1_02534): Ribonuclease HI [K03469; EC 3.1.26.4]
  rnhA (PMK1_b00110): Ribonuclease HI [K03469; EC 3.1.26.4]
  rnhB (PMK1_02504): Ribonuclease HII [K03470; EC 3.1.26.4]
  polA (PMK1_01667): DNA polymerase I [K02335; EC 2.7.7.7]
  ligA (PMK1_00255): DNA ligase [K01972; EC 6.5.1.2]
  ligB (PMK1_01499): DNA ligase [K01972; EC 6.5.1.2]
